Glycerophospholipid metabolism in Streptococcus thermophilus MN-ZLW-002
Subsystem of Path2Models BMID000000142223, a genome-scale metabolic model of Streptococcus thermophilus MN-ZLW-002. It holds 11 reactions and 8 genes.
The model assigns no subsystems; reactions are grouped by the KEGG pathway of their KEGG reaction, so a group may be only a fragment of its pathway. Arrows are two-way because the pipeline did not curate directions.

1. sn-Glycerol-3-phosphate:NAD+ 2-oxidoreductase, EC 1.1.1.261, 1.1.1.8, 1.1.1.94
   H(+) + NADH(2-) + glycerone phosphate <=> sn-glycerol 3-phosphate(2-) + NAD(+)  (intracellular)
   Genes: Y1U_C1719

2. acyl-CoA:sn-glycerol-3-phosphate 1-O-acyltransferase, EC 2.3.1.15
   CoA + 1-acyl-sn-glycerol 3-phosphate <=> acyl-CoA + sn-glycerol 3-phosphate(2-)  (intracellular)
   Genes: Y1U_C0028 or Y1U_C0564

3. acyl-CoA:1-acyl-sn-glycerol-3-phosphate 2-O-acyltransferase, EC 2.3.1.51
   a 1,2-diacylglycerol-3-phosphate + CoA <=> 1-acyl-sn-glycerol 3-phosphate + acyl-CoA  (intracellular)
   Genes: Y1U_C1457

4. sn-Glycerol-3-phosphate:NADP+ 2-oxidoreductase, EC 1.1.1.261, 1.1.1.94
   H(+) + NADPH + glycerone phosphate <=> NADP(+) + sn-glycerol 3-phosphate(2-)  (intracellular)
   Genes: Y1U_C1719

5. CDP-diacylglycerol:sn-glycerol-3-phosphate 3-phosphatidyltransferase, EC 2.7.8.5
   H(+) + CMP + 3-(3-sn-phosphatidyl)-sn-glycerol 1-phosphate <=> a CDP-diacylglycerol + sn-glycerol 3-phosphate(2-)  (intracellular)
   Genes: Y1U_C1896

6. CTP:phosphatidate cytidyltransferase, EC 2.7.7.41
   H(+) + diphosphate(3-) + a CDP-diacylglycerol <=> H(+) + a 1,2-diacylglycerol-3-phosphate + CTP(3-)  (intracellular)
   Genes: Y1U_C0187

7. ATP:1,2-diacylglycerol 3-phosphotransferase, EC 2.7.1.107
   H(+) + a 1,2-diacylglycerol-3-phosphate + ADP <=> ATP + 1,2-diacyl-sn-glycerol  (intracellular)
   Genes: Y1U_C0595

8. 1,2-diacyl-sn-glycerol 3-phosphate phosphohydrolase, EC 3.1.3.4, 3.1.3.81
   1,2-diacyl-sn-glycerol + phosphate <=> a 1,2-diacylglycerol-3-phosphate + H2O  (intracellular)
   Genes: Y1U_C0595

9. CTP:1,2-diacyl-sn-glycerol 3-phosphotransferase, EC 2.7.1.174
   H(+) + a 1,2-diacylglycerol-3-phosphate + CDP <=> 1,2-diacyl-sn-glycerol + CTP(3-)  (intracellular)
   Genes: Y1U_C0595

10. CDP-diacylglycerol:phosphatidylglycerol 3-phosphatidyltransferase, EC 2.7.8.-, 2.7.8.5
   H(+) + CMP + a cardiolipin <=> a CDP-diacylglycerol + sn-glycerol 3-phosphate(2-)  (intracellular)
   Genes: Y1U_C1218

11. R07390, EC 2.7.8.-
   alditol + a cardiolipin <=> 2 sn-glycerol 3-phosphate(2-)  (intracellular)
   Genes: Y1U_C1218

Genes: Y1U_C1457, Y1U_C0028, Y1U_C0564, Y1U_C0595, Y1U_C1719, Y1U_C0187, Y1U_C1896, Y1U_C1218